102611.3 (emmamglass/PATHGENN): One carbon pool by folate
Organism: Helicobacter pylori J166
4 reactions and 4 genes.
The model file names no subsystems; reactions are grouped by the subsystem or pathway that their identifiers have in BiGG, VMH, KEGG or MetaCyc, so a group may be only a fragment of its pathway.
Identifiers like exm:U719_10860 are KEGG genes, often of other species, which seem to stand in for this genome's matching genes.

- 10-Formyltetrahydrofolate + L-Methionyl-tRNA ⇌ N-Formylmethionyl-tRNA + H+ + Tetrahydrofolate in the cytosol. 10-Formyltetrahydrofolate:L-methionyl-tRNA N-formyltransferase (EC 2.1.2.9), encoded by exm:U719_10860 or heb:U063_1457.
- 5-Formyltetrahydrofolate + ATP → 5-10-Methenyltetrahydrofolate + ADP + Phosphate in the cytosol. 5-Formyltetrahydrofolate Cyclo-Ligase (EC 6.3.3.2), encoded by hpc:HPPC_03855.
- H+ + 10-Formyltetrahydrofolate ⇌ H2O + 5-10-Methenyltetrahydrofolate in the cytosol. Methenyltetrahydrofolate Cyclohydrolase (EC 3.5.4.9), encoded by hpo:HMPREF4655_21024.
- NADPH + 5-10-Methenyltetrahydrofolate ⇌ NADP + 5-10-Methylenetetrahydrofolate in the cytosol. Methylenetetrahydrofolate Dehydrogenase (Nadp+) (EC 1.5.1.5), encoded by hpo:HMPREF4655_21024.

Genes: exm:U719_10860, heb:U063_1457, hpc:HPPC_03855, hpo:HMPREF4655_21024